iCyp752 (Fxe/biomodels): Starch and sucrose metabolism
Organism: an organism or community that the file does not name
8 reactions and 6 genes.
The model file names no subsystems; reactions are grouped by the subsystem or pathway that their identifiers have in BiGG, VMH, KEGG or MetaCyc, so a group may be only a fragment of its pathway.

reaction | equation | compartment | EC | gene rule | PMID
ATP:alpha-D-glucose-1-phosphate adenyltransferase | H+ + ATP + Glucose-1-phosphate → PPi + ADPglucose | cytosol | 2.7.7.27 | PCC8801_4064 | -
alpha,alpha-Trehalose glucohydrolase | H2O + TRHL → 2 D-Glucose | cytosol | 3.2.1.28 | PCC8801_1396 or PCC8801_1396 | -
Amylomaltase (maltotriose) | Maltose + Amylotriose ⇌ D-Glucose + Maltotetraose | cytosol | 2.4.1.25 | PCC8801_1690 | -
Amylomaltase (maltotetraose) | Maltose + Maltotetraose ⇌ D-Glucose + Maltopentaose | cytosol | 2.4.1.25 | PCC8801_1690 | -
Amylomaltase (maltopentaose) | Maltose + Maltopentaose ⇌ D-Glucose + Maltohexaose | cytosol | 2.4.1.25 | PCC8801_1690 | -
alpha-D-Glucoside glucohydrolase | H2O + Maltose → 2 D-Glucose | cytosol | 3.2.1.20 | PCC8801_1944 | -
CTP:D-glucose-1-phosphate cytidylyltransferase | Glucose-1-phosphate + CTP ⇌ PPi + CDP-glucose | cytosol | 2.7.7.33 | PCC8801_3335 | -
beta-D-Glucose 1-phosphate 1,6-phosphomutase | beta-D-Glucose 1-phosphate ⇌ beta-D-Glucose 6-phosphate | cytosol | 5.4.2.6 | PCC8801_4038 | -